One subsystem of iAB_RBC_283 (z-haiman/iRBC_GEM), a genome-scale metabolic model of an organism or community that the file does not name: 3 reactions and 4 genes.
The model file names no subsystems; reactions are grouped by the subsystem or pathway that their identifiers have in BiGG, VMH, KEGG or MetaCyc, so a group may be only a fragment of its pathway.

1. Methionine adenosyltransferase, EC 2.5.1.6
   ATP + H2O + L-Methionine → S-Adenosyl-L-methionine + Phosphate + Diphosphate  (cytosol)
   Genes: MAT1A or (MAT2A and MAT2B) or (MAT2A and MAT2B)
   Rhea 21082, 21081; KEGG R00177; MetaNetX MNXR101407

2. Band membrane protein-methyltransferase
   S-Adenosyl-L-methionine + Band membrane protein (universal, erythrocyte -> 2.1,3,4.1) ⇌ S-Adenosyl-L-homocysteine + Band membrane protein (methylated, universal, erythrocyte -> 2.1,3,4.1) + H+  (cytosol)
   MetaNetX MNXR96213

3. Adenosylhomocysteinase, EC 3.3.1.1
   S-Adenosyl-L-homocysteine + H2O ⇌ Adenosine + L-Homocysteine  (cytosol)
   Genes: AHCY
   Rhea 21708, 21710; KEGG R00192; MetaNetX MNXR95492

Subsystem: Methionine Metabolism